One subsystem of AGORA2 Escherichia coli KTE67, a genome-scale metabolic model of Escherichia coli KTE67, version 2.01: 3 reactions and 5 genes.

1. 3alpha,7alpha,24-trihydroxy-5beta-cholestanoyl-CoA oxidoreductase (NAD)
   25(S)-trihydroxycoprostanoyl-CoA + Nicotinamide adenine dinucleotide <-> 3a,7a-Dihydroxy-5b-24-oxocholestanoyl-CoA + proton + Nicotinamide adenine dinucleotide - reduced  (cytosol)
   Genes: A1U7_RS06825 or A1U7_RS21305

2. 11-Deoxycorticosterone ketol-isomerase
   11-deoxycorticosterone <-> 20-Hydroxy-3-oxopregn-4-en-21-al  (cytosol)
   Genes: A1U7_RS04930 or WP_000724179.1

3. Steryl-Sulfatase, EC 3.1.6.2
   3beta-hydroxyandrost-5-en-17-one 3-sulfate(1-) + Water -> 3beta-hydroxyandrost-5-en-17-one + proton + sulfate  (cytosol)
   Genes: A1U7_RS22195

Subsystem: Steroid metabolism